Drug metabolism - other enzymes in Phocaeicola coprocola DSM 17136
Subsystem of 470145.6 (emmamglass/ProbioticsAndWomensHealth), a genome-scale metabolic model of Phocaeicola coprocola DSM 17136. It holds 9 reactions and 11 genes.
The model file names no subsystems; reactions are grouped by the subsystem or pathway that their identifiers have in BiGG, VMH, KEGG or MetaCyc, so a group may be only a fragment of its pathway.
The model names genes by KEGG entries, such as bsa:Bacsa_3106. These are probably homologs, not this organism's own genes.

- Floxuridine + ATP <-> 5-Fluorodeoxyuridine monophosphate + ADP + H+ in the cytosol. ATP:5-fluorodeoxyuridine 5'-phosphotransferase (EC 2.7.1.21), encoded by bsa:Bacsa_3106.
- 5'-Deoxy-5-fluorocytidine + H2O + H+ <-> Doxifluridine + NH3 in the cytosol. 5'-deoxy-5-fluorocytidine aminohydrolase (EC 3.5.4.5), encoded by bvu:BVU_2334.
- 5-FU + Ribose 1-phosphate -> 5-Fluorouridine + Phosphate in the cytosol. 5-fluorouridine:phosphate alpha-D-ribosyltransferase (EC 2.4.2.3), encoded by bxy:BXY_36750.
- ATP + 5-Fluorouridine <-> 5-Fluorouridine monophosphate + ADP + H+ in the cytosol. ATP:5-fluorouridine 5'-phosphotransferase (EC 2.7.1.48), encoded by bsa:Bacsa_1875 or bsa:Bacsa_1376.
- 6-Methylmercaptopurine + PRPP <-> 6-Methylthioinosine-5'-monophosphate + PPi + H+ in the cytosol. 6-Methylthiopurine 5'-Monophosphate Ribonucleotide:Diphosphate Phospho-D-Ribosyltransferase (EC 2.4.2.8), encoded by bvu:BVU_1681.
- Mercaptopurine + PRPP <-> 6-Thioinosine 5'-monophosphate + PPi + H+ in the cytosol. 6-Thioinosine 5'-Monophosphate:Diphosphate Phospho-D-Ribosyltransferase (EC 2.4.2.8), encoded by bvu:BVU_1681.
- 6-Thioinosine 5'-monophosphate + H2O + NAD <-> 6-Thioxanthine 5'-monophosphate + NADH + H+ in the cytosol. 6-thioinosine 5'-monophosphate:NAD+ oxidoreductase (EC 1.1.1.205), encoded by mig:Metig_1011 or bsa:Bacsa_2961 or oct:FTO60_08050.
- H2O + ATP + L-Glutamine + 6-Thioxanthine 5'-monophosphate <-> 6-Thioguanosine monophosphate + PPi + AMP + L-Glutamate + 3 H+ in the cytosol. 6-Thioxanthine 5'-Monophosphate:L-Glutamine Amido-Ligase (Amp-Forming) (EC 6.3.5.2), encoded by bvu:BVU_3587 or chv:CHELV3228_0390.
- Thioguanine + PRPP <-> PPi + H+ + 6-Thioguanosine monophosphate in the cytosol. 6-Thioguanosine Monophosphate:Diphosphate Phospho-D-Ribosyltransferase (EC 2.4.2.8), encoded by bvu:BVU_1681.